One subsystem of AGORA2 Streptococcus agalactiae MRI Z1 199, a genome-scale metabolic model of Streptococcus agalactiae MRI Z1 199, version 2.01: 17 reactions and 23 genes.

- N,N-diacetylchitobiose + H2O ⇌ 2 N-acetyl-D-glucosamine in the cytosol. Hexosaminidase (EC 3.2.1.52), encoded by SAG0112_RS112505 or SAG0112_RS117345.
- N-acetyl-D-glucosamine + ATP → N-acetyl-D-glucosamine 6-phosphate(2-) + ADP + H+ in the cytosol. N-Acetylglucosamine Kinase (EC 2.7.1.59), no gene assigned.
- N-acetyl-D-glucosamine 6-phosphate(2-) + H2O → Acetate + D-Glucosamine 6-phosphate in the cytosol. N-Acetylglucosamine-6-Phosphate Deacetylase (EC 3.5.1.25), encoded by SAG0112_RS119980 or nagA [WP_000170470.1].
- D-Glucosamine 6-phosphate + H2O → D-Fructose 6-phosphate + Ammonium in the cytosol. Glucosamine-6-Phosphate Deaminase (EC 3.5.99.6), encoded by WP_001263956.1 or SAG0112_RS112045.
- D-Fructose 6-phosphate + L-glutamine → D-Glucosamine 6-phosphate + L-glutamate in the cytosol. Glutamine-Fructose-6-Phosphate Transaminase (EC 2.6.1.16), encoded by 1154836.3.1854.peg.
- N-acetyl-D-mannosamine 6-phosphate(2-) ⇌ N-acetyl-D-glucosamine 6-phosphate(2-) in the cytosol. N-acetylmannosamine 6-phosphate epimerase (EC 5.1.3.9), encoded by WP_001120326.1 or SAG0112_RS116005.
- UDP-glucosamine ⇌ UDP-galactosamine in the cytosol. UDPglucosamine 4-epimerase, encoded by SAG0112_RS113210.
- N-Acetyl-D-glucosamine 1-phosphate + H+ + UTP → Diphosphate + UDP-N-acetyl-alpha-D-glucosamine(2-) in the cytosol. UDP-N-Acetylglucosamine Diphosphorylase (EC 2.7.7.23), encoded by 1154836.3.331_5_4.peg.
- UDP-N-acetyl-alpha-D-glucosamine(2-) ⇌ UDP-N-acetyl-D-mannosamine in the cytosol. UDP-N-acetylglucosamine 2-epimerase (EC 5.1.3.14), encoded by SAG0112_RS116980 or WP_000717643.1.
- UDP-N-acetyl-D-mannosamine + Undecaprenyl diphospho N-acetyl-glucosamine ⇌ N-Acetyl-beta-D-mannosaminyl-1,4-N-acetyl-D- glucosaminyldiphosphoundecaprenol + H+ + UDP in the cytosol. beta-1,4-N-acetylmannosaminyltransferase (EC 2.4.1.187), no gene assigned.
- H2O + UDP-N-acetyl-alpha-D-glucosamine(2-) ⇌ N-acetyl-D-mannosamine + H+ + UDP in the cytosol. UDP-N-acetyl-D-glucosamine 2-epimerase (Hydrolysis) (EC 3.2.1.183, 5.1.3.14, 5.1.3.7), encoded by WP_000717643.1 or SAG0112_RS116980.
- N-acetyl-D-mannosamine + H2O + Phosphoenolpyruvate → N-acetylneuraminate + phosphate in the cytosol. N-acetylneuraminate synthase (EC 2.5.1.56, 4.1.3.19), encoded by SAG0112_RS116985 or WP_000262522.1.
- N-acetylneuraminate → N-acetyl-D-mannosamine + Pyruvate in the cytosol. N-Acetylneuraminate lyase (EC 4.1.3.3), encoded by (SAG0112_RS115975 or WP_000654093.1) or (SAG0112_RS115975 or WP_000654093.1).
- N-acetyl-D-mannosamine + ATP → N-acetyl-D-mannosamine 6-phosphate(2-) + ADP + H+ in the cytosol. N-Acetyl-D-Mannosamine Kinase (EC 2.7.1.60), encoded by SAG0112_RS115970.
- N-acetylneuraminate + CTP → CMP-N-acetyl-beta-neuraminate(2-) + Diphosphate in the cytosol. CMP Sialic Acid Synthase (EC 2.7.7.43), encoded by SAG0112_RS116970.
- UDP-N-acetyl-alpha-D-glucosamine(2-) ⇌ UDP-N-acetyl-D-galactosamine(2-) in the cytosol. UDP-N-Acetylglucosamine 4-Epimerase (EC 5.1.3.7), encoded by SAG0112_RS113210.
- Phosphoenolpyruvate + UDP-N-acetyl-alpha-D-glucosamine(2-) ⇌ phosphate + UDP-N-acetyl-3-O-(1-carboxyvinyl)-D-glucosamine in the cytosol. UDP-N-acetylglucosamine 1-carboxyvinyltransferase (EC 2.5.1.7), encoded by WP_000357884.1 or SAG0112_RS111855 or SAG0112_RS111740 or WP_001226236.1.

Genes: SAG0112_RS116985, WP_000262522.1, SAG0112_RS115975, WP_000654093.1, SAG0112_RS119980, nagA, SAG0112_RS112505, SAG0112_RS117345, WP_001120326.1, SAG0112_RS116005, SAG0112_RS115970, SAG0112_RS116970, SAG0112_RS113210, WP_001263956.1, SAG0112_RS112045, 1154836.3.1854.peg, SAG0112_RS116980, WP_000717643.1, WP_000357884.1, SAG0112_RS111855, SAG0112_RS111740, WP_001226236.1, 1154836.3.331_5_4.peg

Subsystem: Aminosugar metabolism